One subsystem of agita_genomic (mishakula-group/Dechloromonas_agitata_GSM), a genome-scale metabolic model of an organism or community that the file does not name: 14 reactions and 8 genes.

reaction | equation | compartment | EC | gene rule | PMID
(S)-Malate:NADP+ oxidoreductase(oxaloacetate-decarboxylating) | NADP-c0 + L-Malate-c0 -> CO2-c0 + Pyruvate-c0 + NADPH-c0 | cytosol | 1.1.1.40 | NZ_KI912532_1_1171643_1172845 or NZ_KI912532_1_247539_246334 | -
carbonate hydro-lyase (carbon-dioxide-forming) | H+-c0 + H2CO3-c0 <-> H2O-c0 + CO2-c0 | cytosol | 4.2.1.1 | NZ_KI912532_1_15529_14618 and NZ_KI912532_1_21052_19811 | -
ATP:oxaloacetate carboxy-lyase (transphosphorylating;phosphoenolpyruvate-forming) | ATP-c0 + Oxaloacetate-c0 <-> CO2-c0 + ADP-c0 + Phosphoenolpyruvate-c0 | cytosol | 4.1.1.49 | - | -
phosphate:oxaloacetate carboxy-lyase (adding phosphate;phosphoenolpyruvate-forming) | H2O-c0 + CO2-c0 + Phosphoenolpyruvate-c0 -> Phosphate-c0 + H+-c0 + Oxaloacetate-c0 | cytosol | 4.1.1.31 | NZ_KI912532_1_2830554_2833274 | -
oxaloacetate carboxy-lyase (pyruvate-forming) | H+-c0 + Oxaloacetate-c0 -> CO2-c0 + Pyruvate-c0 | cytosol | 1.1.1.40 | NZ_KI912532_1_1171643_1172845 or NZ_KI912532_1_247539_246334 or NZ_KI912532_1_3464322_3464810 | -
ATP:pyruvate,phosphate phosphotransferase | Phosphate-c0 + Pyruvate-c0 + ATP-c0 -> PPi-c0 + 2 H+-c0 + AMP-c0 + Phosphoenolpyruvate-c0 | cytosol | 2.7.9.1 | - | -
L-Alanine:2-oxoglutarate aminotransferase | 2-Oxoglutarate-c0 + L-Alanine-c0 <-> Pyruvate-c0 + L-Glutamate-c0 | cytosol | 2.6.1.2 | NZ_KI912532_1_2812239_2811028 | -
L-Aspartate:2-oxoglutarate aminotransferase | 2-Oxoglutarate-c0 + L-Aspartate-c0 <-> L-Glutamate-c0 + Oxaloacetate-c0 | cytosol | 2.6.1.1, 2.6.1.57, 2.6.1.27 | NZ_KI912532_1_2686672_2685488 | -
L-Phenylalanine:2-oxoglutarate aminotransferase | 2-Oxoglutarate-c0 + L-Phenylalanine-c0 <-> L-Glutamate-c0 + Phenylpyruvate-c0 | cytosol | 2.6.1.57 | NZ_KI912532_1_2686672_2685488 | -
L-tyrosine:2-oxoglutarate aminotransferase | 2-Oxoglutarate-c0 + L-Tyrosine-c0 <-> L-Glutamate-c0 + p-hydroxyphenylpyruvate-c0 | cytosol | 2.6.1.57 | NZ_KI912532_1_2686672_2685488 | -
L-Cysteine:2-oxoglutarate aminotransferase | 2-Oxoglutarate-c0 + L-Cysteine-c0 <-> L-Glutamate-c0 + Mercaptopyruvate-c0 | cytosol | 2.6.1.1, 2.6.1.57, 2.6.1.27 | NZ_KI912532_1_2686672_2685488 | -
L-cysteate:2-oxoglutarate aminotransferase | 2-Oxoglutarate-c0 + L-Cysteate-c0 <-> L-Glutamate-c0 + 3-Sulfopyruvate-c0 | cytosol | 2.6.1.1, 2.6.1.57, 2.6.1.27 | NZ_KI912532_1_2686672_2685488 | -
3-Sulfino-L-alanine:2-oxoglutarate aminotransferase | 2-Oxoglutarate-c0 + 3-Sulfinoalanine-c0 <-> L-Glutamate-c0 + 3-Sulfinopyruvate | cytosol | 2.6.1.1, 2.6.1.57, 2.6.1.27 | NZ_KI912532_1_2686672_2685488 | -
L-erythro-4-Hydroxyglutamate:2-oxoglutarate aminotransferase | 2-Oxoglutarate-c0 + L-erythro-4-Hydroxyglutamate-c0 <-> L-Glutamate-c0 + (2R)-2-hydroxy-4-oxopentanedioate | cytosol | 2.6.1.1, 2.6.1.57, 2.6.1.27 | NZ_KI912532_1_2686672_2685488 | -

Subsystem: C4 photosynthetic carbon assimilation cycle, PEPCK type